ModelinRefCondition_3pg (SystemsBioinformatics/cbmpy): Nucleotide Salvage Pathway
Organism: an organism or community that the file does not name
40 reactions.
The model file names no subsystems; reactions are grouped by the subsystem or pathway that their identifiers have in BiGG, VMH, KEGG or MetaCyc, so a group may be only a fragment of its pathway.

reaction | equation | compartment | EC | gene rule | PMID
nicotinate-nucleotide adenylyltransferase reversible | ATP + H+ + Nicotinate D-ribonucleotide <=> Diphosphate + Deamino-NAD+ | cytosol | 2.7.7.1, 2.7.7.18 | - | -
5'-nucleotidase (AMP) | H2O + AMP => Phosphate + Adenosine | cytosol | 3.1.3.5 | - | -
purine-nucleoside phosphorylase (Adenosine) | Phosphate + Adenosine <=> Adenine + alpha-D-Ribose 1-phosphate | cytosol | 2.4.2.1 | - | -
adenine phosphoribosyltransferase | Adenine + 5-Phospho-alpha-D-ribose 1-diphosphate => Diphosphate + AMP | cytosol | 2.4.2.7, 2.4.2.8 | - | -
ribonucleoside-diphosphate reductase (UDP) | UDP + Reduced thioredoxin => H2O + dUDP + Oxidized thioredoxin | cytosol | 1.17.4.1 | - | -
nucleoside-diphosphate kinase (ATP_dUDP) | ATP + dUDP <=> ADP + dUTP | cytosol | 2.7.4.6 | - | -
uridylate kinase (dUMP) | ATP + dUMP <=> ADP + dUDP | cytosol | 2.7.4.13, 2.7.4.4, 2.7.4.9 | - | -
thymidylate synthase | 5,10-Methylenetetrahydrofolate + dUMP => 7,8-Dihydrofolate + dTMP | cytosol | 2.1.1.45 | - | -
dTMP kinase | ATP + dTMP <=> ADP + dTDP | cytosol | 2.7.4.12, 2.7.4.13, 2.7.4.9 | - | -
nucleoside-diphosphate kinase (ATP_dTDP) | ATP + dTDP <=> ADP + dTTP | cytosol | 2.7.4.6 | - | -
nucleoside-diphosphate kinase (ATP_UDP) | ATP + UDP <=> ADP + UTP | cytosol | 2.7.4.6 | - | -
Nucleoside triphosphate pyrophosphorylase (utp) | H2O + UTP => H+ + Diphosphate + UMP | cytosol | 3.6.1.8, 3.6.1.9 | - | -
UMP kinase | ATP + UMP <=> ADP + UDP | cytosol | 2.7.4.14, 2.7.4.22, 2.7.4.4 | - | -
nucleoside-diphosphate kinase (ATP_GDP) | ATP + GDP <=> ADP + GTP | cytosol | 2.7.4.6 | - | -
pyruvate kinase(3) | H+ + GDP + Phosphoenolpyruvate => GTP + Pyruvate | cytosol | 2.7.1.40 | - | -
pyruvate kinase(2) | H+ + Phosphoenolpyruvate + UDP => Pyruvate + UTP | cytosol | 2.7.1.40 | - | -
guanylate cyclase | GTP => Diphosphate + 3',5'-Cyclic GMP | cytosol | 4.6.1.1, 4.6.1.2 | - | -
ADPribose diphosphatase | H2O + ADPribose => 2 H+ + AMP + alpha-D-Ribose 5-phosphate | cytosol | 3.6.1.13 | - | -
thymidine kinase (ATP_thymidine) | ATP + Thymidine => ADP + H+ + dTMP | cytosol | 2.7.1.145, 2.7.1.21 | - | -
Nucleoside triphosphate pyrophosphorylase (itp) | ITP + H2O => IMP + Diphosphate + H+ | cytosol | 3.6.1.-, 3.6.1.8, 3.6.1.9 | - | -
ribonucleoside-diphosphate reductase (GDP) | GDP + Reduced thioredoxin => H2O + dGDP + Oxidized thioredoxin | cytosol | 1.17.4.1 | - | -
nucleoside-diphosphate kinase (ATP_dGDP) | ATP + dGDP <=> ADP + dGTP | cytosol | 2.7.4.6 | - | -
Nucleoside triphosphate tripolyhydrolase | H2O + dGTP => Inorganic triphosphate + Deoxyguanosine | cytosol | 3.1.5.1 | - | -
ribonucleoside-diphosphate reductase (ADP) | ADP + Reduced thioredoxin => H2O + dADP + Oxidized thioredoxin | cytosol | 1.17.4.1 | - | -
nucleoside-diphosphate kinase (ATP_dADP) | ATP + dADP <=> ADP + dATP | cytosol | 2.7.4.6 | - | -
cytidylate kinase (CMP) | ATP + CMP <=> ADP + CDP | cytosol | 2.7.4.14, 2.7.4.25 | - | -
nucleoside-diphosphate kinase (ATP_CDP) | ATP + CDP <=> ADP + CTP | cytosol | 2.7.4.6 | - | -
Nucleoside triphosphate pyrophosphorylase (ctp) | H2O + CTP => H+ + Diphosphate + CMP | cytosol | 3.6.1.65, 3.6.1.8, 3.6.1.9 | - | -
pyruvate kinase(4) | H+ + CDP + Phosphoenolpyruvate => Pyruvate + CTP | cytosol | 2.7.1.40 | - | -
ribonucleoside-diphosphate reductase (CDP) | CDP + Reduced thioredoxin => H2O + dCDP + Oxidized thioredoxin | cytosol | 1.17.4.1 | - | -
nucleoside-diphosphate kinase (ATP_dCDP) | ATP + dCDP <=> ADP + dCTP | cytosol | 2.7.4.6 | - | -
dCTP deaminase | H+ + H2O + dCTP => Ammonium + dUTP | cytosol | 3.5.4.13 | - | -
5'-nucleotidase (CMP) | H2O + CMP => Phosphate + Cytidine | cytosol | 3.1.3.5, 3.1.3.91 | - | -
adenylate kinase | ATP + AMP <=> 2 ADP | cytosol | 2.7.4.3 | - | -
Nucleoside triphosphate pyrophosphorylase (gtp) | H2O + GTP => H+ + Diphosphate + GMP | cytosol | 3.6.1.-, 3.6.1.8, 3.6.1.9 | - | -
guanylate kinase (GMP_ATP) | ATP + GMP <=> ADP + GDP | cytosol | 2.7.4.8 | - | -
adenylate cyclase | ATP => Diphosphate + 3',5'-Cyclic AMP, Adenosine 3[-,5[-cyclic monophosphate, Cyclic adenylic acid | cytosol | 4.6.1.1 | - | -
AMP nucleosidase | H2O + AMP => alpha-D-Ribose 5-phosphate + Adenine | cytosol | 3.2.2.4 | - | -
Cytosine deaminase | H+ + H2O + Cytosine => Ammonium + Uracil | cytosol | 3.5.4.1 | - | -
uracil phosphoribosyltransferase | 5-Phospho-alpha-D-ribose 1-diphosphate + Uracil => Diphosphate + UMP | cytosol | 2.4.2.9 | - | -